Bile acid metabolism in Pseudomonas aeruginosa XMG
Subsystem of AGORA2 Pseudomonas aeruginosa XMG, a genome-scale metabolic model of Pseudomonas aeruginosa XMG, version 2.01. It holds 3 reactions and 11 genes.
Reactions are grouped by the subsystem they have in other AGORA2 strains.

- Glycodeoxycholic Acid + H2O -> deoxycholic acid + Glycine + H+ in the periplasm. Glycodeoxycholate hydrolysis by bile salt hydrolase (EC 3.5.1.24), periplasmatic, no gene assigned.
- 3alpha,7alpha,12alpha,24-Tetrahydroxy-5beta-cholestanoyl-CoA + NAD+ <-> 3alpha,7alpha,12alpha-trihydroxy-24-oxo-5beta-cholestan-26-oyl-CoA(4-) + H+ + NADH in the cytoplasm. rxn03289, encoded by WP_003161199.1 or W9W_RS0120955 or WP_017002564.1 or WP_017002219.1 or WP_003123194.1 or W9W_RS0110250 or WP_017002179.1 or W9W_RS0129575 or W9W_RS0113380 or W9W_RS0101000 or W9W_RS0105130.
- H2O + Taurodeoxycholic acid -> deoxycholic acid + Taurine in the periplasm. Taurodeoxycholate hydrolysis by bile salt hydrolase (EC 3.5.1.24), periplasmatic, no gene assigned.